Gut microbiome atlas model msp_1820: Peptidoglycan biosynthesis
Organism: Clostridium sp. CL-2 (metagenomic species pangenome msp_1820)
8 reactions.
The model file names no subsystems; reactions are grouped by the subsystem or pathway that their identifiers have in BiGG, VMH, KEGG or MetaCyc, so a group may be only a fragment of its pathway.

1. UDP-N-acetylmuramoyl-L-alanyl-D-glutamyl-L-lysine:alanyl-D-alanine, EC 6.3.2.10
   ATP + Ala-Ala + UDP-N-acetylmuramoyl-L-alanyl-D-glutamyl-L-lysine → ADP + Phosphate + H+ + UDP-N-acetylmuramoyl-L-alanyl-D-glutamyl-L-lysyl-D-alanyl-D-alanine  (cytosol)

2. UDP-N-acetylmuramoyl-L-alanyl-D-glutamyl-L-lysine:alanyl-D-alanine, EC 6.3.2.10
   ATP + Ala-Ala + UDP-N-acetylmuramoyl-L-alanyl-gamma-D-glutamyl-L-lysine → ADP + Phosphate + H+ + UDPMurAc(oyl-L-Ala-D-gamma-Glu-L-Lys-D-Ala-D-Ala)  (cytosol)

3. UDPMurAc(oyl-L-Ala-D-gamma-Glu-L-Lys-D-Ala-D-Ala):undecaprenyl-, EC 2.7.8.13
   Undecaprenylphosphate + UDPMurAc(oyl-L-Ala-D-gamma-Glu-L-Lys-D-Ala-D-Ala) ⇌ UMP + MurAc(oyl-L-Ala-D-gamma-Glu-L-Lys-D-Ala-D-Ala)-diphospho- undecaprenol  (cytosol)

4. UDPMurAc(oyl-L-Ala-D-gamma-Glu-L-Lys-D-Ala-D-Ala):undecaprenyl-, EC 2.7.8.13
   Undecaprenylphosphate + UDP-N-acetylmuramoyl-L-alanyl-D-glutamyl-6-carboxy-L-lysyl-D-alanyl- D-alanine ⇌ UMP + Undecaprenyl-diphospho-N-acetylmuramoyl-L-alanyl-D-glutamyl-meso-2-6-diaminopimeloyl-D-alanyl-D-alanine  (cytosol)

5. UDP-N-acetylglucosamine-N-acetylmuramyl-(pentapeptide)pyrophosphoryl-undecaprenol N-acetylglucosamine transferase, EC 2.4.1.227
   UDP-N-acetylglucosamine + Undecaprenyl-diphospho-N-acetylmuramoyl-L-alanyl-D-glutamyl-meso-2-6-diaminopimeloyl-D-alanyl-D-alanine ⇌ UDP + Undecaprenyl-diphospho-N-acetylmuramoyl--N-acetylglucosamine-L-ala-D-glu-meso-2-6-diaminopimeloyl-D-ala-D-ala  (cytosol)

6. UDP-N-acetylglucosamine-N-acetylmuramyl-(pentapeptide)pyrophosphoryl-undecaprenol N-acetylglucosamine transferase, EC 2.4.1.227
   UDP-N-acetylglucosamine + MurAc(oyl-L-Ala-D-gamma-Glu-L-Lys-D-Ala-D-Ala)-diphospho- undecaprenol ⇌ UDP + Undecaprenyl-diphospho-N-acetylmuramoyl-(N-acetylglucosamine)-L-alanyl-gamma-D-glutamyl-L-lysyl-D-alanyl-D-alanine  (cytosol)

7. Undecaprenyl-diphospho-N-acetylmuramoyl-(N-acetylglucosamine)-, EC 6.3.1.2
   ATP + NH3 + Undecaprenyl-diphospho-N-acetylmuramoyl-(N-acetylglucosamine)-L-alanyl-gamma-D-glutamyl-L-lysyl-D-alanyl-D-alanine → ADP + Phosphate + H+ + Undecaprenyl-diphospho-N-acetylmuramoyl-(N-acetylglucosamine)-L-alanyl-D-isoglutaminyl-L-lysyl-D-alanyl-D-alanine  (cytosol)

8. Undecaprenyl-diphosphate phosphohydrolase, EC 3.6.1.27
   H2O + Bactoprenyl diphosphate → Phosphate + H+ + Undecaprenylphosphate  (cytosol)